One subsystem of Model Exported from COBRA Toolbox (hongzhonglu/yeast_GEM_multi_omics_analysis), a genome-scale metabolic model of Saccharomyces cerevisiae S288C: 20 reactions and 38 genes.

reaction | equation | compartment | EC | gene rule | PMID
aldehyde dehydrogenase (acetylaldehyde, NAD) | acetaldehyde + H2O + NAD → acetate + 2 H+ + NADH | cytoplasm | - | ALD4 [YOR374W] | -
D-fructose 1-phosphate D-glyceraldehyde-3-phosphate-lyase | D-fructose 1-phosphate ⇌ D-glyceraldehyde + dihydroxyacetone phosphate | cytoplasm | - | FBA1 [YKL060C] | -
fructose-bisphosphate aldolase | D-fructose 1,6-bisphosphate ⇌ dihydroxyacetone phosphate + glyceraldehyde 3-phosphate | cytoplasm | - | FBA1 [YKL060C] | -
sedoheptulose 1,7-bisphosphate D-glyceraldehyde-3-phosphate-lyase | sedoheptulose 1,7-bisphosphate ⇌ D-erythrose 4-phosphate + dihydroxyacetone phosphate | cytoplasm | - | FBA1 [YKL060C] | -
triose-phosphate isomerase | dihydroxyacetone phosphate ⇌ glyceraldehyde 3-phosphate | cytoplasm | - | TPI1 [YDR050C] | -
glyceraldehyde-3-phosphate dehydrogenase | glyceraldehyde 3-phosphate + NAD + phosphate ⇌ 1,3-bisphospho-D-glycerate + H+ + NADH | cytoplasm | - | TDH3 [YGR192C] or TDH1 [YJL052W] or TDH2 [YJR009C] | -
diphosphoglyceromutase | 1,3-bisphospho-D-glycerate ⇌ 2,3-bisphospho-D-glyceric acid + H+ | cytoplasm | - | GPM1 [YKL152C] | -
phosphoglycerate kinase | 1,3-bisphospho-D-glycerate + ADP ⇌ 3-phosphonato-D-glycerate(3-) + ATP | cytoplasm | - | PGK1 [YCR012W] | -
phosphoglycerate mutase | 3-phosphonato-D-glycerate(3-) ⇌ 2-phospho-D-glyceric acid | cytoplasm | - | YOR283W or GPM1 [YKL152C] | -
enolase | 2-phospho-D-glyceric acid ⇌ H2O + phosphoenolpyruvate | cytoplasm | - | ERR2 [YPL281C] or ENO1 [YGR254W] or ENO2 [YHR174W] or ERR3 [YMR323W] or ERR1 [YOR393W] | -
pyruvate kinase | ADP + H+ + phosphoenolpyruvate → ATP + pyruvate | cytoplasm | - | CDC19 [YAL038W] or PYK2 [YOR347C] | -
pyruvate decarboxylase | H+ + pyruvate → acetaldehyde + CO2 | cytoplasm | - | PDC6 [YGR087C] or PDC1 [YLR044C] or PDC5 [YLR134W] | -
aldehyde dehydrogenase (acetaldehyde, NADP) | acetaldehyde + H2O + NADP(+) → acetate + 2 H+ + NADPH | cytoplasm | - | ALD6 [YPL061W] | -
pyruvate decarboxylase (acetoin-forming) | acetaldehyde + H+ + pyruvate → (R)-acetoin + CO2 | cytoplasm | - | PDC6 [YGR087C] or PDC1 [YLR044C] or PDC5 [YLR134W] | -
alcohol dehydrogenase, (acetaldehyde to ethanol) | acetaldehyde + H+ + NADH → ethanol + NAD | cytoplasm | - | ADH5 [YBR145W] or ADH1 [YOL086C] | -
acetaldehyde dehydrogenase | acetaldehyde + H2O + NAD → acetate + 2 H+ + NADH | cytoplasm | - | HFD1 [YMR110C] or ALD2 [YMR170C] or ALD5 [YER073W] or ALD4 [YOR374W] | -
hexokinase (D-glucose:ATP) | ATP + D-glucose → ADP + D-glucose 6-phosphate + H+ | cytoplasm | - | NGK1 [YLR446W] or GLK1 [YCL040W] or HXK1 [YFR053C] or HXK2 [YGL253W] or EMI2 [YDR516C] | -
glucose-6-phosphate isomerase | D-glucose 6-phosphate ⇌ D-fructose 6-phosphate | cytoplasm | - | PGI1 [YBR196C] | -
phosphofructokinase (s7p) | ATP + sedoheptulose 7-phosphate → ADP + H+ + sedoheptulose 1,7-bisphosphate | cytoplasm | - | PFK1 [YGR240C] and PFK2 [YMR205C] | -
pyruvate dehydrogenase | CoA + NAD + pyruvate → acetyl-CoA + CO2 + NADH | cytoplasm | - | PDB1 [YBR221C] and PDA1 [YER178W] and LPD1 [YFL018C] and PDX1 [YGR193C] and LAT1 [YNL071W] | -

Genes: ALD6, ALD4, FBA1, GPM1, ERR2, ENO1, ENO2, ERR3, ERR1, PGI1, TDH3, TDH1, TDH2, NGK1, GLK1, HXK1, HXK2, EMI2, PFK1, PFK2, PGK1, YOR283W, PDC6, PDC1, PDC5, PDB1, PDA1, LPD1, PDX1, LAT1, CDC19, PYK2, TPI1, ADH5, ADH1, HFD1, ALD2, ALD5

Subsystem: Glycolysis / gluconeogenesis